Organism: Haemophilus parainfluenzae
Category: Metabolite Pathway / Metabolic
Propagated by homology from SMP0652505

Description
The metabolism of 1-Acyl-sn-glycero-3-phosphoethanolamine compounds represents a tightly coordinated sequence of biosynthetic and degradative processes that connect lipid metabolism with central carbon pathways such as glycolysis. The pathway typically begins with the formation of glycerol 3-phosphate, generated through the NADPH-dependent reduction of dihydroxyacetone phosphate (DHAP) by glycerol-3-phosphate dehydrogenase, linking the lipid pathway to glycolytic intermediates. This glycerol 3-phosphate then serves as a foundational scaffold for phospholipid biosynthesis. In the first acylation step, glycerol-3-phosphate acyltransferase transfers an acyl group from a corresponding acyl-CoA (such as lauroyl-, myristoyl-, or palmitoyl-CoA) to the sn-1 position, producing a lysophosphatidic acid (LysoPA) species. A second acyl chain, typically unsaturated, is added at the sn-2 position by 1-acylglycerol-3-phosphate O-acyltransferase, forming a fully acylated phosphatidic acid (PA). This PA is then activated by CDP-diglyceride synthetase using cytidine triphosphate (CTP) to yield CDP-diacylglycerol (CDP-DG), a key intermediate in the biosynthesis of phospholipids. Through the action of phosphatidylserine synthase, L-serine is incorporated to form phosphatidylserine (PS), which is subsequently decarboxylated by phosphatidylserine decarboxylase to produce phosphatidylethanolamine (PE). This PE can then undergo N-acylation of its ethanolamine headgroup, catalyzed by phospholipase A1, which transfers an additional acyl group (often saturated) from an acyl-CoA to form 1-Acyl-sn-glycero-3-phosphoethanolamine (N-acyl-PE). At this point, the N-acyl-PE molecule may function as a membrane-associated signaling or structural lipid. However, it can also be routed back into central metabolism. Glycerophosphoryl diester phosphodiesterase hydrolyzes the compound to yield 1-acyl-sn-glycerol 3-phosphate, ethanolamine, and a proton. The liberated ethanolamine is further catabolized by ethanolamine ammonia-lyase, which converts it into acetaldehyde and ammonia. Acetaldehyde is then oxidized by acetaldehyde dehydrogenase in the presence of NAD⁺ and Coenzyme A to form acetyl-CoA, a core metabolic intermediate that feeds directly into the TCA cycle or glycolysis via the acetyl-CoA.

Pathway: 1-Acyl-sn-glycero-3-phosphoethanolamine (N-C12:0) metabolism (SMP0685540)